EMBL GEMs Prevotella bergensis DSM 17361: Lipids
Organism: Prevotella bergensis DSM 17361
3 reactions and 1 gene.
The model file names no subsystems; reactions are grouped by the subsystem or pathway that their identifiers have in BiGG, VMH, KEGG or MetaCyc, so a group may be only a fragment of its pathway.

reaction | equation | compartment | EC | gene rule | PMID
ACACT5r_1: Acetyl CoA C acyltransferase  decanoyl CoA | Acetyl-CoA + Decanoyl CoA ⇌ 3-Oxododecanoyl-CoA + CoA | cytosol | 2.3.1.16 | - | -
ACOAD20: Acyl CoA dehydrogenase  2 methylbutnoyl CoA | O2 + 2 2-Methylbutanoyl-CoA → 2 H2O + 2 Trans-2-Methylbut-2-enoyl-CoA | cytosol | 1.3.99.2 | - | -
ACOAD4_1: Acyl CoA dehydrogenase  decanoyl CoA | NAD+ + Decanoyl CoA ⇌ Trans-Dec-2-enoyl-CoA + H+ + NADH | cytosol | 1.1.1, 1.3.99.3 | WP_007173643.1 | -